SRR9206196.asm1 (Gibbons-Lab/2021_microbiome_course_data): Valine, leucine and isoleucine degradation
Organism: an organism or community that the file does not name
6 reactions and 3 genes.
The model file names no subsystems; reactions are grouped by the subsystem or pathway that their identifiers have in BiGG, VMH, KEGG or MetaCyc, so a group may be only a fragment of its pathway.

- Trans-2-Methylbut-2-enoyl-CoA + H2O => (S)-3-Hydroxy-2-methylbutyryl-CoA in the cytosol. 2 Methylprop 2 enoyl CoA  2 Methylbut 2 enoyl CoA (EC 4.2.1.17), no gene assigned.
- (S)-3-Hydroxy-2-methylbutyryl-CoA + NAD+ <=> 2-Methyl-3-acetoacetyl-CoA + H+ + NADH in the cytosol. 3 hydroxyacyl CoA dehydrogenase  2 Methylacetoacetyl CoA (EC 1.1.1.178, 1.1.1.35), encoded by k141_276_57.
- 2-Methyl-3-acetoacetyl-CoA + CoA => Acetyl-CoA + Propanoyl-CoA in the cytosol. 2-Methylacetyl-CoA thiolase (EC 2.3.1.16, 2.3.1.9), no gene assigned.
- 4-Methyl-2-oxopentanoate + CoA + NAD+ <=> CO2 + Isovaleryl-CoA + NADH in the cytosol. 2-oxoisovalerate dehydrogenase (acylating; 4-methyl-2-oxopentaoate) (EC 1.2.1.25), encoded by k141_324_171 or k141_88_37.
- 3-Methyl-2-oxobutanoate + CoA + NAD+ => CO2 + Isobutyryl-CoA + NADH in the cytosol. 2-oxoisovalerate dehydrogenase (acylating; 3-methyl-2-oxobutanoate) (EC 1.2.1.25), encoded by k141_324_171 or k141_88_37.
- (S)-3-Methyl-2-oxopentanoate + CoA + NAD+ => 2-Methylbutanoyl-CoA + CO2 + NADH in the cytosol. 2-oxoisovalerate dehydrogenase (acylating; 3-methyl-2-oxopentanoate) (EC 1.2.1.25), encoded by k141_324_171 or k141_88_37.